One subsystem of matlab_r5 (LabFisUFV/lista-GEM), a genome-scale metabolic model of Yarrowia lipolytica CLIB122: 33 reactions and 18 genes.

1. mitochondrial alcohol dehydrogenase, EC 1.1.1.1
   acetaldehyde + H+ + NADH -> ethanol + NAD  (mitochondrion)
   Genes: YALI0A15147g or YALI0A16379g or YALI0D25630g or YALI0E07766g or YALI0E17787g
   Note: Reaction included due to orthology with S. cerevisiae gene, added by getModelFromHomology

2. aldehyde dehydrogenase (2-methylbutanol, NAD), EC 1.1.1.-, 1.1.1.1, 1.1.1.284
   2-methylbutanal + H+ + NADH -> 2-methylbutanol + NAD  (cytoplasm)
   Genes: YALI0A15147g or YALI0A16379g or YALI0D25630g or YALI0E07766g or YALI0E17787g or YALI0F09603g
   Note: Reaction included due to orthology with S. cerevisiae gene, added by getModelFromHomology

3. aldehyde dehydrogenase (2-methylbutanol, NAD), EC 1.1.1.1
   2-methylbutanal + H+ + NADH -> 2-methylbutanol + NAD  (mitochondrion)
   Genes: YALI0A15147g or YALI0A16379g or YALI0D25630g or YALI0E07766g or YALI0E17787g
   Note: Reaction included due to orthology with S. cerevisiae gene, added by getModelFromHomology

4. aldehyde dehydrogenase (2-phenylethanol, NAD), EC 1.1.1.-, 1.1.1.1, 1.1.1.284
   H+ + NADH + phenylacetaldehyde -> 2-phenylethanol + NAD  (cytoplasm)
   Genes: YALI0A15147g or YALI0A16379g or YALI0D25630g or YALI0E07766g or YALI0E17787g or YALI0F09603g
   Note: Reaction included due to orthology with S. cerevisiae gene, added by getModelFromHomology

5. aldehyde dehydrogenase (2-phenylethanol, NAD), EC 1.1.1.1
   H+ + NADH + phenylacetaldehyde -> 2-phenylethanol + NAD  (mitochondrion)
   Genes: YALI0A15147g or YALI0A16379g or YALI0D25630g or YALI0E07766g or YALI0E17787g
   Note: Reaction included due to orthology with S. cerevisiae gene, added by getModelFromHomology

6. aldehyde dehydrogenase (3-aminopropanal, NAD), EC 1.2.1.3
   H2O + NAD + 3-aminopropanal -> beta-alanine + 2 H+ + NADH  (cytoplasm)
   Genes: YALI0C03025g or YALI0D07942g or YALI0E00264g or YALI0F04444g
   Note: Reaction included due to bidirectional BLAST with S. cerevisiae gene, added by getModelFromHomology

7. aldehyde dehydrogenase (isoamyl alcohol, NAD), EC 1.1.1.-, 1.1.1.1, 1.1.1.284
   3-methylbutanal + H+ + NADH -> isoamylol + NAD  (cytoplasm)
   Genes: YALI0A15147g or YALI0A16379g or YALI0D25630g or YALI0E07766g or YALI0E17787g or YALI0F09603g
   Note: Reaction included due to orthology with S. cerevisiae gene, added by getModelFromHomology

8. aldehyde dehydrogenase (isoamyl alcohol, NAD), EC 1.1.1.1
   3-methylbutanal + H+ + NADH -> isoamylol + NAD  (mitochondrion)
   Genes: YALI0A15147g or YALI0A16379g or YALI0D25630g or YALI0E07766g or YALI0E17787g
   Note: Reaction included due to orthology with S. cerevisiae gene, added by getModelFromHomology

9. aldehyde dehydrogenase (isobutyl alcohol, NAD), EC 1.1.1.-, 1.1.1.1, 1.1.1.284
   H+ + isobutyraldehyde + NADH -> isobutanol + NAD  (cytoplasm)
   Genes: YALI0A15147g or YALI0A16379g or YALI0D25630g or YALI0E07766g or YALI0E17787g or YALI0F09603g
   Note: Reaction included due to orthology with S. cerevisiae gene, added by getModelFromHomology

10. aldehyde dehydrogenase (isobutyl alcohol, NAD), EC 1.1.1.1
   H+ + isobutyraldehyde + NADH -> isobutanol + NAD  (mitochondrion)
   Genes: YALI0A15147g or YALI0A16379g or YALI0D25630g or YALI0E07766g or YALI0E17787g
   Note: Reaction included due to orthology with S. cerevisiae gene, added by getModelFromHomology

11. aldehyde dehydrogenase (phenylacetaldehyde, NAD), EC 1.2.1.3
   H2O + NAD + phenylacetaldehyde -> 2 H+ + NADH + phenylacetic acid  (cytoplasm)
   Genes: YALI0C03025g or YALI0D07942g or YALI0E00264g or YALI0F04444g
   Note: Reaction included due to bidirectional BLAST with S. cerevisiae gene, added by getModelFromHomology

12. aldehyde dehydrogenase (tryptophol, NAD), EC 1.1.1.-, 1.1.1.1, 1.1.1.284
   H+ + indol-3-ylacetaldehyde + NADH -> NAD + tryptophol  (cytoplasm)
   Genes: YALI0A15147g or YALI0A16379g or YALI0D25630g or YALI0E07766g or YALI0E17787g or YALI0F09603g
   Note: Reaction included due to orthology with S. cerevisiae gene, added by getModelFromHomology

13. aldehyde dehydrogenase (tryptophol, NAD), EC 1.1.1.1
   H+ + indol-3-ylacetaldehyde + NADH -> NAD + tryptophol  (mitochondrion)
   Genes: YALI0A15147g or YALI0A16379g or YALI0D25630g or YALI0E07766g or YALI0E17787g
   Note: Reaction included due to orthology with S. cerevisiae gene, added by getModelFromHomology

14. formaldehyde dehydrogenase, EC 1.1.1.-, 1.1.1.1, 1.1.1.284
   formaldehyde + glutathione + NAD -> H+ + NADH + S-formylglutathione  (cytoplasm)
   Genes: YALI0F09603g
   Note: Reaction included due to orthology and bidirectional BLAST with S. cerevisiae gene, added by getModelFromHomology

15. succinate-semialdehyde dehydrogenase (NADP), EC 1.2.1.16
   H2O + NADP(+) + succinic semialdehyde -> 2 H+ + NADPH + succinate  (cytoplasm)
   Genes: YALI0F26191g
   Note: Reaction included due to bidirectional BLAST with S. cerevisiae gene, added by getModelFromHomology

16. 2-aminoadipate transaminase, EC 2.6.1.39, 2.6.1.57, 2.6.1.7
   2-oxoadipic acid + L-glutamate <-> 2-oxoglutarate + L-2-aminoadipate  (cytoplasm)
   Genes: YALI0E08360g or YALI0E20977g or YALI0E28787g
   Note: Reaction included due to orthology and bidirectional BLAST with S. cerevisiae gene, added by getModelFromHomology

17. aspartate transaminase, EC 2.6.1.1
   2-oxoglutarate + L-aspartate <-> L-glutamate + oxaloacetate  (cytoplasm)
   Genes: YALI0B02178g or YALI0F29337g
   Note: Reaction included due to bidirectional BLAST with S. cerevisiae gene, added by getModelFromHomology

18. histidinol-phosphate transaminase, EC 2.6.1.9
   3-(imidazol-4-yl)-2-oxopropyl dihydrogen phosphate + L-glutamate -> 2-oxoglutarate + L-histidinol phosphate  (cytoplasm)
   Genes: YALI0E01254g
   Note: Reaction included due to orthology and bidirectional BLAST with S. cerevisiae gene, added by getModelFromHomology

19. L-erythro-4-hydroxyglutamate:2-oxoglutarate aminotransferase, EC 2.6.1.1
   2-oxoglutarate + erythro-4-hydroxy-L-glutamic acid -> L-glutamate + 4-hydroxy-2-oxoglutarate  (cytoplasm)
   Genes: YALI0B02178g or YALI0F29337g
   Note: Reaction included due to bidirectional BLAST with S. cerevisiae gene, added by getModelFromHomology

20. phenylalanine transaminase, EC 2.6.1.39, 2.6.1.57
   2-oxoglutarate + L-phenylalanine <-> keto-phenylpyruvate + L-glutamate  (cytoplasm)
   Genes: YALI0E20977g
   Note: Reaction included due to orthology and bidirectional BLAST with S. cerevisiae gene, added by getModelFromHomology

21. phenylalanine transaminase, EC 2.6.1.57, 2.6.1.7
   L-phenylalanine + pyruvate <-> keto-phenylpyruvate + L-alanine  (cytoplasm)
   Genes: YALI0C05258g
   Note: Reaction included due to orthology with S. cerevisiae gene, added by getModelFromHomology

22. tryptophan transaminase, EC 2.6.1.57, 2.6.1.7
   keto-phenylpyruvate + L-tryptophan -> indole-3-pyruvate + L-phenylalanine  (cytoplasm)
   Genes: YALI0C05258g
   Note: Reaction included due to orthology with S. cerevisiae gene, added by getModelFromHomology

23. tyrosine transaminase, EC 2.6.1.57, 2.6.1.7
   3-(4-hydroxyphenyl)pyruvate + L-alanine <-> L-tyrosine + pyruvate  (cytoplasm)
   Genes: YALI0C05258g
   Note: Reaction included due to orthology with S. cerevisiae gene, added by getModelFromHomology

24. tyrosine transaminase, EC 2.6.1.39, 2.6.1.57
   3-(4-hydroxyphenyl)pyruvate + L-glutamate <-> 2-oxoglutarate + L-tyrosine  (cytoplasm)
   Genes: YALI0E20977g
   Note: Reaction included due to orthology and bidirectional BLAST with S. cerevisiae gene, added by getModelFromHomology

25. tryptophan transaminase, EC 2.6.1.39, 2.6.1.57
   2-oxoglutarate + L-tryptophan -> indole-3-pyruvate + L-glutamate  (cytoplasm)
   Genes: YALI0E20977g
   Note: Reaction included due to orthology and bidirectional BLAST with S. cerevisiae gene, added by getModelFromHomology

26. alcohol dehydrogenase (ethanol to acetaldehyde), EC 1.1.1.1
   ethanol + NAD -> acetaldehyde + H+ + NADH  (cytoplasm)
   Genes: YALI0A15147g or YALI0A16379g or YALI0D25630g or YALI0E07766g or YALI0E17787g
   Note: Reaction included due to orthology with S. cerevisiae gene, added by getModelFromHomology

27. alcohol dehydrogenase, (acetaldehyde to ethanol), EC 1.1.1.1
   acetaldehyde + H+ + NADH -> ethanol + NAD  (cytoplasm)
   Genes: YALI0A15147g or YALI0A16379g or YALI0D25630g or YALI0E07766g or YALI0E17787g

28. acetaldehyde dehydrogenase, EC 1.2.1.3
   acetaldehyde + H2O + NAD -> acetate + H+ + NADH  (cytoplasm)
   Genes: YALI0C03025g or YALI0D07942g or YALI0E00264g or YALI0F04444g
   Note: Reaction included due to bidirectional BLAST with S. cerevisiae gene, added by getModelFromHomology

29. aspartate transaminase, EC 2.6.1.1
   L-glutamate + oxaloacetate -> 2-oxoglutarate + L-aspartate  (mitochondrion)
   Genes: YALI0B02178g or YALI0F29337g
   Note: Reaction included due to orthology with S. cerevisiae gene

30. L-erythro-4-hydroxyglutamate:2-oxoglutarate aminotransferase, EC 2.6.1.1
   2-oxoglutarate + erythro-4-hydroxy-L-glutamic acid -> L-glutamate + 4-hydroxy-2-oxoglutarate  (mitochondrion)
   Genes: YALI0B02178g or YALI0F29337g
   Note: Reaction included due to orthology with S. cerevisiae gene

31. aspartate transaminase, EC 2.6.1.1
   2-oxoglutarate + L-aspartate <-> L-glutamate + oxaloacetate  (peroxisome)
   Genes: YALI0B02178g or YALI0F29337g
   Note: Reaction included due to bidirectional BLAST with S. cerevisiae gene, added by getModelFromHomology

32. tyrosine transaminase, EC 2.6.1.1
   3-(4-hydroxyphenyl)pyruvate + L-glutamate -> 2-oxoglutarate + L-tyrosine  (peroxisome)
   Genes: YALI0B02178g or YALI0F29337g
   Note: Reaction included due to bidirectional BLAST with S. cerevisiae gene, added by getModelFromHomology

33. L-erythro-4-hydroxyglutamate:2-oxoglutarate aminotransferase, EC 2.6.1.1
   2-oxoglutarate + erythro-4-hydroxy-L-glutamic acid -> 4-hydroxy-2-oxoglutarate + L-glutamate  (peroxisome)
   Genes: YALI0B02178g or YALI0F29337g
   Note: Reaction included due to bidirectional BLAST with S. cerevisiae gene, added by getModelFromHomology

Genes: YALI0E08360g, YALI0E20977g, YALI0E28787g, YALI0A15147g, YALI0A16379g, YALI0D25630g, YALI0E07766g, YALI0E17787g, YALI0F09603g, YALI0C03025g, YALI0D07942g, YALI0E00264g, YALI0F04444g, YALI0B02178g, YALI0F29337g, YALI0E01254g, YALI0F26191g, YALI0C05258g

Subsystem: Tyrosine metabolism